Pentose and glucuronate interconversions in Sarcina nov ERR2230149
Subsystem of AGORA2 Sarcina nov ERR2230149, a genome-scale metabolic model of Sarcina nov ERR2230149, version 2.01. It holds 3 reactions and 3 genes.

1. 2-dehydro-3-deoxygluconokinase, EC 2.7.1.178, 2.7.1.45
   2-Dehydro-3-deoxy-D-gluconate + ATP => 2-Dehydro-3-deoxy-D-gluconate 6-phosphate + ADP + H+  (cytosol)
   Genes: ERR2230149.contigs.RAST.CDS.86

2. Lacaldehyde reductase (R-propane-1,2-diol forming), NADPH, EC 1.1.1.21
   H+ + (R)-lactaldehyde + NADPH <=> (R)-propane-1,2-diol + NADP+  (cytosol)
   Genes: ERR2230149.contigs.RAST.CDS.1472

3. L-ribulose-phosphate 4-epimerase, EC 5.1.3.4
   L-Ribulose 5-phosphate <=> D-xylulose 5-phosphate(2-)  (cytosol)
   Genes: ERR2230149.contigs.RAST.CDS.1242

Genes: ERR2230149.contigs.RAST.CDS.86, ERR2230149.contigs.RAST.CDS.1472, ERR2230149.contigs.RAST.CDS.1242